A KEGG organism pathway
Organism: Faucicola osloensis (Prokaryotes > Bacteria > other Gammaproteobacteria > Faucicola) (part 5 of 6)
Genes are placed on KEGG's reference pathway by orthology. The organism may not use every step.

Further reactions
  7,8-Dihydroneopterin 3'-triphosphate <=> 6-Pyruvoyltetrahydropterin. 7,8-Dihydroneopterin 3'-triphosphate <=> 6-Pyruvoyltetrahydropterin + Triphosphate (R04286, EC 4.2.3.12). Catalysed by 6-pyruvoyltetrahydropterin/6-carboxytetrahydropterin synthase: AXE82_10315.
  Ammonia <=> L-Glutamine. ATP + L-Glutamate + Ammonia <=> ADP + Orthophosphate + L-Glutamine (R00253, EC 6.3.1.2). Catalysed by glutamine synthetase: glnA (AXE82_00240).
  Pseudaminic acid <=> CMP-pseudaminic acid. Pseudaminic acid + CTP <=> CMP-pseudaminic acid + Diphosphate (R09843, EC 2.7.7.81). Catalysed by pseudaminic acid cytidylyltransferase: AXE82_03510.
  (2R)-3-Sulfolactate <=> 3-Sulfopyruvate. (2R)-3-Sulfolactate + NAD+ <=> 3-Sulfopyruvate + NADH + H+ (R07136, EC 1.1.1.37). Catalysed by malate dehydrogenase: AXE82_03975.
  L-Aspartate 4-semialdehyde <=> L-2,4-Diaminobutanoate. L-Glutamate + L-Aspartate 4-semialdehyde <=> 2-Oxoglutarate + L-2,4-Diaminobutanoate (R06977, EC 2.6.1.76). Catalysed by diaminobutyrate-2-oxoglutarate transaminase: AXE82_06625.
  3-Oxopropanoate <=> Acetyl-CoA. 3-Oxopropanoate + CoA + NAD+ <=> Acetyl-CoA + CO2 + NADH + H+ (R00705, EC 1.2.1.18, 1.2.1.27). Catalysed by malonate-semialdehyde dehydrogenase (acetylating) / methylmalonate-semialdehyde dehydrogenase: AXE82_00495, AXE82_11580.
  3-Oxopropanoate <=> Acetyl-CoA. 3-Oxopropanoate + CoA + NADP+ <=> Acetyl-CoA + CO2 + NADPH + H+ (R00706, EC 1.2.1.18). Catalysed by malonate-semialdehyde dehydrogenase (acetylating) / methylmalonate-semialdehyde dehydrogenase: AXE82_00495, AXE82_11580.
  5-Carboxymethyl-2-hydroxymuconate <=> 5-Carboxy-2-oxohept-3-enedioate (R04379, EC 5.3.3.10). Catalysed by 5-carboxymethyl-2-hydroxymuconate isomerase: AXE82_04485.
  1-Dephospho-KDO2-lipid A <=> 1-PEtN-KDO2-lipid A. Phosphatidylethanolamine + 1-Dephospho-KDO2-lipid A <=> Diacylglycerol + 1-PEtN-KDO2-lipid A (R12202, EC 2.7.8.43). Catalysed by lipid A ethanolaminephosphotransferase: AXE82_07515.
  Uracil <=> (Z)-3-Ureidoacrylate peracid. Uracil + Reduced FMN + Oxygen <=> (Z)-3-Ureidoacrylate peracid + FMN (R09936, EC 1.14.99.46). Catalysed by flavin reductase: AXE82_10625, AXE82_11195.
  L-Serine <=> Pyruvate. L-Serine <=> Pyruvate + Ammonia (R00220, EC 4.3.1.17, 4.3.1.19). Catalysed by L-serine dehydratase: AXE82_06640; threonine dehydratase: AXE82_00290.
  8-Amino-7-(carboxyamino)nonanoate <=> Dethiobiotin. 8-Amino-7-(carboxyamino)nonanoate + ATP <=> Dethiobiotin + ADP + Orthophosphate (R12934, EC 6.3.3.3). Catalysed by dethiobiotin synthetase: AXE82_08960.
  1D-myo-Inositol 3-phosphate <=> myo-Inositol. 1D-myo-Inositol 3-phosphate + H2O <=> myo-Inositol + Orthophosphate (R01187, EC 3.1.3.25). Catalysed by myo-inositol-1(or 4)-monophosphatase: AXE82_04150.
  (S)-Malate <=> Pyruvate + CO2. (S)-Malate + NADP+ <=> Pyruvate + CO2 + NADPH + H+ (R00216, EC 1.1.1.40). Catalysed by malate dehydrogenase (oxaloacetate-decarboxylating)(NADP+): AXE82_01040.
  Sulfate <=> Adenylyl sulfate. ATP + Sulfate <=> Diphosphate + Adenylyl sulfate (R00529, EC 2.7.7.4). Catalysed by sulfate adenylyltransferase: sat (AXE82_01665).
  3'-Phosphoadenylyl sulfate <=> Sulfite. Thioredoxin + 3'-Phosphoadenylyl sulfate <=> Thioredoxin disulfide + Sulfite + Adenosine 3',5'-bisphosphate (R02021, EC 1.8.4.8). Catalysed by phosphoadenosine phosphosulfate reductase: AXE82_01650.
  Sulfite <=> Hydrogen sulfide. Hydrogen sulfide + 3 NADP+ + 3 H2O <=> Sulfite + 3 NADPH + 3 H+ (R00858, EC 1.8.1.2). Catalysed by sulfite reductase (NADPH) hemoprotein beta-component: AXE82_01660.
  sn-Glycerol 3-phosphate <=> 1-Acyl-sn-glycerol 3-phosphate. sn-Glycerol 3-phosphate + Acyl-CoA <=> 1-Acyl-sn-glycerol 3-phosphate + CoA (R00851, EC 2.3.1.15). Catalysed by glycerol-3-phosphate O-acyltransferase: AXE82_06695.
  1,2-Diacyl-sn-glycerol <=> Triacylglycerol. Triacylglycerol + CoA <=> 1,2-Diacyl-sn-glycerol + Acyl-CoA (R02251, EC 2.3.1.20). Catalysed by wax synthase / diacylglycerol O-acyltransferase: AXE82_04025.
  (S)-1-Pyrroline-5-carboxylate <=> L-Proline. L-Proline + NAD+ <=> (S)-1-Pyrroline-5-carboxylate + NADH + H+ (R01248, EC 1.5.1.2). Catalysed by pyrroline-5-carboxylate reductase: AXE82_05125.
  3-(Methylthio)propanoyl-CoA <=> 3-(Methylthio)acryloyl-CoA. 3-(Methylthio)propanoyl-CoA + Acceptor <=> 3-(Methylthio)acryloyl-CoA + Reduced acceptor (R11130, EC 1.3.99.41). Catalysed by 3-(methylsulfanyl)propanoyl-CoA dehydrogenase: AXE82_00015, AXE82_00020, AXE82_05075.
  Succinate semialdehyde <=> Succinate. Succinate semialdehyde + NAD+ + H2O <=> Succinate + NADH + H+ (R00713, EC 1.2.1.16). Catalysed by succinate-semialdehyde dehydrogenase / glutarate-semialdehyde dehydrogenase: gabD.
  Succinate semialdehyde <=> Succinate. Succinate semialdehyde + NADP+ + H2O <=> Succinate + NADPH + H+ (R00714, EC 1.2.1.16, 1.2.1.79). Catalysed by succinate-semialdehyde dehydrogenase / glutarate-semialdehyde dehydrogenase: gabD.
  L-Arogenate <=> L-Phenylalanine. L-Arogenate <=> L-Phenylalanine + H2O + CO2 (R00691, EC 4.2.1.51). Catalysed by chorismate mutase / prephenate dehydratase: AXE82_01270.
  L-Ornithine <=> Putrescine. L-Ornithine <=> Putrescine + CO2 (R00670, EC 4.1.1.17). Catalysed by ornithine decarboxylase: AXE82_08915.
  Betaine aldehyde <=> Betaine. Betaine aldehyde + NAD+ + H2O <=> Betaine + NADH + 2 H+ (R02565, EC 1.2.1.8). Catalysed by betaine-aldehyde dehydrogenase: AXE82_11575.
  Betaine aldehyde <=> Betaine. Betaine aldehyde + NADP+ + H2O <=> Betaine + NADPH + 2 H+ (R02566, EC 1.2.1.8). Catalysed by betaine-aldehyde dehydrogenase: AXE82_11575.
  D-Glucose 1-phosphate <=> D-Glucose 6-phosphate (R08639, EC 5.4.2.2). Catalysed by phosphomannomutase / phosphoglucomutase: AXE82_09875.
  Hexadecanoic acid <=> Palmitoyl-CoA. ATP + Hexadecanoic acid + CoA <=> AMP + Palmitoyl-CoA + Diphosphate (R01280, EC 6.2.1.3). Catalysed by long-chain-fatty-acid---CoA ligase: AXE82_04795, AXE82_05285, AXE82_05290.
  Ubiquinone + NADH + H+ => Ubiquinol + NAD+. Ubiquinone + NADH + H+ + 4 H+ <=> Ubiquinol + NAD+ + 4 H+ (R11945, EC 7.1.1.2). Catalysed by NADH-quinone oxidoreductase subunit B: AXE82_09960; NADH-quinone oxidoreductase subunit E: AXE82_09970; NADH-quinone oxidoreductase subunit F: AXE82_09975; NADH-quinone oxidoreductase subunit G: AXE82_09980; NADH-quinone oxidoreductase subunit H: AXE82_09985; NADH-quinone oxidoreductase subunit I: AXE82_09990; NADH-quinone oxidoreductase subunit J: AXE82_09995; NADH-quinone oxidoreductase subunit K: AXE82_10000; NADH-quinone oxidoreductase subunit L: AXE82_10005; NADH-quinone oxidoreductase subunit M: AXE82_10010; NADH-quinone oxidoreductase subunit N: AXE82_10015; NADH-quinone oxidoreductase subunit C/D: AXE82_09965.
  D-Ribose 5-phosphate <=> 5-Phospho-alpha-D-ribose 1-diphosphate. ATP + D-Ribose 5-phosphate <=> AMP + 5-Phospho-alpha-D-ribose 1-diphosphate (R01049, EC 2.7.6.1). Catalysed by ribose-phosphate pyrophosphokinase: AXE82_06235.
  2-Oxoadipate <=> Glutaryl-CoA. 2-Oxoadipate + CoA + NAD+ <=> Glutaryl-CoA + CO2 + NADH + H+ (R01933, EC 1.2.1.-). Catalysed by dihydrolipoyl dehydrogenase: AXE82_05615; 2-oxoglutarate dehydrogenase E2 component (dihydrolipoamide succinyltransferase): AXE82_05620.
  Cadaverine <=> N-Hydroxycadaverine. Cadaverine + FADH2 + Oxygen <=> N-Hydroxycadaverine + FAD + H2O (R13598, EC 1.14.13.-). Catalysed by putrescine/cadaverine/1,3-diaminopropane N-hydroxylase: AXE82_11765.
  Malonyl-[acyl-carrier protein] + Hexadecanoyl-[acp] <=> 3-Oxostearoyl-[acp]. Hexadecanoyl-[acp] + Malonyl-[acyl-carrier protein] <=> 3-Oxostearoyl-[acp] + Acyl-carrier protein + CO2 (R07762, EC 2.3.1.179, 2.3.1.41). Catalysed by 3-oxoacyl-[acyl-carrier-protein] synthase I: AXE82_03665; 3-oxoacyl-[acyl-carrier-protein] synthase II: AXE82_07455.
  3-Oxostearoyl-[acp] <=> (3R)-3-Hydroxyoctadecanoyl-[acyl-carrier protein]. 3-Oxostearoyl-[acp] + NADPH + H+ <=> (3R)-3-Hydroxyoctadecanoyl-[acyl-carrier protein] + NADP+ (R07763, EC 1.1.1.100). Catalysed by 3-oxoacyl-[acyl-carrier protein] reductase: fabG, AXE82_11600.
  (3R)-3-Hydroxyoctadecanoyl-[acyl-carrier protein] <=> (2E)-Octadecenoyl-[acp]. (3R)-3-Hydroxyoctadecanoyl-[acyl-carrier protein] <=> (2E)-Octadecenoyl-[acp] + H2O (R07764, EC 2.3.1.-, 4.2.1.-). Catalysed by 3-hydroxyacyl-[acyl-carrier-protein] dehydratase: AXE82_00695.
  (2E)-Octadecenoyl-[acp] <=> Octadecanoyl-[acyl-carrier protein]. (2E)-Octadecenoyl-[acp] + NADH + H+ <=> Octadecanoyl-[acyl-carrier protein] + NAD+ (R07765, EC 1.3.1.9). Catalysed by enoyl-[acyl-carrier protein] reductase I: AXE82_01630.
  Retinol <=> Retinal. Retinol + NAD+ <=> Retinal + NADH + H+ (R02124, EC 1.1.1.1). Catalysed by S-(hydroxymethyl)glutathione dehydrogenase / alcohol dehydrogenase: AXE82_08300.
  CoA <=> Acyl-carrier protein. CoA + Apo-[acyl-carrier protein] <=> Adenosine 3',5'-bisphosphate + Acyl-carrier protein (R01625, EC 2.7.8.-). Catalysed by 4'-phosphopantetheinyl transferase: AXE82_00250.
  Pantetheine 4'-phosphate <=> Dephospho-CoA. Dephospho-CoA + H2O <=> Pantetheine 4'-phosphate + AMP (R03036, EC 3.6.1.9). Catalysed by nucleoside triphosphate diphosphatase: AXE82_07590.
  Acetoacetyl-CoA <=> Acetoacetate. Succinyl-CoA + Acetoacetate <=> Succinate + Acetoacetyl-CoA (R00410, EC 2.8.3.5). Catalysed by 3-oxoacid CoA-transferase subunit A: AXE82_03040; 3-oxoacid CoA-transferase subunit B: AXE82_03045.
  Acetoacetyl-CoA <=> (S)-3-Hydroxybutanoyl-CoA. (S)-3-Hydroxybutanoyl-CoA + NADP+ <=> Acetoacetyl-CoA + NADPH + H+ (R01976, EC 1.1.1.157). Catalysed by 3-hydroxybutyryl-CoA dehydrogenase: AXE82_09430, AXE82_04700.
  (S)-3-Hydroxybutanoyl-CoA <=> (R)-3-Hydroxybutanoyl-CoA (R03276, EC 5.1.2.3). Catalysed by 3-hydroxyacyl-CoA dehydrogenase / enoyl-CoA hydratase / 3-hydroxybutyryl-CoA epimerase: AXE82_04785; 3-hydroxyacyl-CoA dehydrogenase / enoyl-CoA hydratase / 3-hydroxybutyryl-CoA epimerase / enoyl-CoA isomerase: fadB.
  (R)-3-Hydroxybutanoyl-CoA <=> Poly-beta-hydroxybutyrate. n (R)-3-Hydroxybutanoyl-CoA <=> Poly-beta-hydroxybutyrate + n CoA (R04254, EC 2.3.1.304). Catalysed by poly[(R)-3-hydroxyalkanoate] polymerase subunit PhaC: AXE82_09375.
  3-Oxopropanoate <=> beta-Alanine. beta-Alanine + 2-Oxoglutarate <=> 3-Oxopropanoate + L-Glutamate (R00908, EC 2.6.1.55). Catalysed by taurine---2-oxoglutarate transaminase: AXE82_11585.
  Propanoyl-CoA <=> Propanoyl phosphate. Propanoyl-CoA + Orthophosphate <=> Propanoyl phosphate + CoA (R00921, EC 2.3.1.8). Catalysed by phosphate acetyltransferase: AXE82_09390; phosphate acetyltransferase: AXE82_03775.
  Propanoyl-CoA <=> 2-Methylacetoacetyl-CoA. Propanoyl-CoA + Acetyl-CoA <=> CoA + 2-Methylacetoacetyl-CoA (R00927, EC 2.3.1.16). Catalysed by acetyl-CoA acyltransferase: fadA.
  L-Glutamate <=> L-Glutamine. L-Glutamine + H2O <=> L-Glutamate + Ammonia (R00256, EC 6.3.5.5). Catalysed by carbamoyl-phosphate synthase large subunit: carB; carbamoyl-phosphate synthase small subunit: AXE82_08710.
  L-Glutamate <=> D-Glutamate (R00260, EC 5.1.1.3). Catalysed by glutamate racemase: AXE82_06745.
  2-Oxoglutarate <=> L-Glutamate. 2 L-Glutamate + NADP+ <=> L-Glutamine + 2-Oxoglutarate + NADPH + H+ (R00114, EC 1.4.1.13). Catalysed by glutamate synthase (NADPH) large chain: gltB; glutamate synthase (NADPH) small chain: AXE82_09645.
  Pyruvate <=> (S)-Lactate. (S)-Lactate + 2 Ferricytochrome c <=> Pyruvate + 2 Ferrocytochrome c + 2 H+ (R00196, EC 1.1.2.3). Catalysed by L-lactate dehydrogenase (cytochrome): lldD (AXE82_00050).
  Acetate <=> Acetyl adenylate. ATP + Acetate <=> Diphosphate + Acetyl adenylate (R00316, EC 6.2.1.1). Catalysed by acetyl-CoA synthetase: AXE82_08305.
  Acetyl adenylate <=> Acetyl-CoA. Acetyl adenylate + CoA <=> AMP + Acetyl-CoA (R00236, EC 6.2.1.1). Catalysed by acetyl-CoA synthetase: AXE82_08305.
  Acetaldehyde <=> Acetate. Acetaldehyde + NADP+ + H2O <=> Acetate + NADPH + H+ (R00711, EC 1.2.1.-). Catalysed by aldehyde dehydrogenase: AXE82_00045.
  Pyruvate <=> Acetyl-CoA. Pyruvate + CoA + NAD+ <=> Acetyl-CoA + CO2 + NADH + H+ (R00209, EC 1.2.1.104). Catalysed by pyruvate dehydrogenase E1 component: aceE (AXE82_01380); dihydrolipoyl dehydrogenase: AXE82_05615; pyruvate dehydrogenase E2 component (dihydrolipoyllysine-residue acetyltransferase): AXE82_01385.
  D-Alanine <=> D-Alanyl-D-alanine. ATP + 2 D-Alanine <=> ADP + Orthophosphate + D-Alanyl-D-alanine (R01150, EC 6.3.2.4). Catalysed by D-alanine-D-alanine ligase: AXE82_08530.
  L-Cysteine + [Enzyme]-cysteine <=> [Enzyme]-S-sulfanylcysteine. [Enzyme]-cysteine + L-Cysteine <=> [Enzyme]-S-sulfanylcysteine + L-Alanine (R07460, EC 2.8.1.7). Catalysed by cysteine desulfurase: AXE82_01180.
  Taurine <=> Sulfoacetaldehyde. Taurine + 2-Oxoglutarate <=> Sulfoacetaldehyde + L-Glutamate (R01684, EC 2.6.1.55). Catalysed by taurine---2-oxoglutarate transaminase: AXE82_11585.
  Oxaloacetate <=> L-Aspartate. L-Aspartate + H2O + Oxygen <=> Oxaloacetate + Ammonia + Hydrogen peroxide (R00357, EC 1.4.3.16). Catalysed by L-aspartate oxidase: AXE82_08640.
  Glyoxylate <=> Glycolate. Glycolate + NAD+ <=> Glyoxylate + NADH + H+ (R00717, EC 1.1.1.29). Catalysed by glycerate dehydrogenase: AXE82_07485.
  2-Oxoglutarate <=> Succinyl-CoA. 2-Oxoglutarate + CoA + NAD+ <=> Succinyl-CoA + CO2 + NADH + H+ (R08549, EC 1.2.1.105). Catalysed by 2-oxoglutarate dehydrogenase E1 component: AXE82_05625; dihydrolipoyl dehydrogenase: AXE82_05615; 2-oxoglutarate dehydrogenase E2 component (dihydrolipoamide succinyltransferase): AXE82_05620.
  2-Methylpropanoyl-CoA <=> 2-Methylprop-2-enoyl-CoA. 2-Methylpropanoyl-CoA + Acceptor <=> 2-Methylprop-2-enoyl-CoA + Reduced acceptor (R02661, EC 1.3.8.7). Catalysed by acyl-CoA dehydrogenase: AXE82_04775, AXE82_10725.
  2-Methylprop-2-enoyl-CoA <=> (S)-3-Hydroxyisobutyryl-CoA. 2-Methylprop-2-enoyl-CoA + H2O <=> (S)-3-Hydroxyisobutyryl-CoA (R04224, EC 4.2.1.17). Catalysed by 3-hydroxyacyl-CoA dehydrogenase / enoyl-CoA hydratase / 3-hydroxybutyryl-CoA epimerase: AXE82_04785; 3-hydroxyacyl-CoA dehydrogenase / enoyl-CoA hydratase / 3-hydroxybutyryl-CoA epimerase / enoyl-CoA isomerase: fadB.
  (S)-3-Hydroxyisobutyrate <=> (S)-Methylmalonate semialdehyde. (S)-3-Hydroxyisobutyrate + NAD+ <=> (S)-Methylmalonate semialdehyde + NADH + H+ (R05066, EC 1.1.1.31). Catalysed by 3-hydroxyisobutyrate dehydrogenase: AXE82_00520.
  (S)-Methylmalonate semialdehyde <=> Propanoyl-CoA. (S)-Methylmalonate semialdehyde + CoA + NAD+ <=> Propanoyl-CoA + CO2 + NADH + H+ (R00935, EC 1.2.1.27). Catalysed by malonate-semialdehyde dehydrogenase (acetylating) / methylmalonate-semialdehyde dehydrogenase: AXE82_00495, AXE82_11580.
  (9Z,12Z,15Z)-Octadecatrienoic acid <=> Phosphatidylcholine. Phosphatidylcholine + H2O <=> 1-Acyl-sn-glycero-3-phosphocholine + (9Z,12Z,15Z)-Octadecatrienoic acid (R07859, EC 3.1.1.4). Catalysed by phospholipase A1/A2: AXE82_03585.
  (9Z,12Z,15Z)-Octadecatrienoic acid <=> Phosphatidylcholine. Phosphatidylcholine + H2O <=> 2-Acyl-sn-glycero-3-phosphocholine + (9Z,12Z,15Z)-Octadecatrienoic acid (R07860, EC 3.1.1.32). Catalysed by phospholipase A1/A2: AXE82_03585.
  D-Phenylalanine <=> Phenylpyruvate. D-Phenylalanine + H2O + Quinone <=> Phenylpyruvate + Ammonia + Hydroquinone (R01374, EC 1.4.5.1). Catalysed by D-amino-acid dehydrogenase: AXE82_08385.
  2-Phenylacetamide <=> Phenylacetic acid. 2-Phenylacetamide + H2O <=> Phenylacetic acid + Ammonia (R02540, EC 3.5.1.4). Catalysed by amidase: AXE82_09250.
  3-Fumarylpyruvate <=> Fumarate + Pyruvate. 3-Fumarylpyruvate + H2O <=> Fumarate + Pyruvate (R01085, EC 3.7.1.20). Catalysed by fumarylpyruvate hydrolase: AXE82_07655.
  Itaconate <=> Itaconyl-CoA. ATP + Itaconate + CoA <=> ADP + Orthophosphate + Itaconyl-CoA (R02404, EC 6.2.1.5). Catalysed by succinyl-CoA synthetase alpha subunit: AXE82_05605; succinyl-CoA synthetase beta subunit: sucC.
  GTP <=> GMP. GTP + H2O <=> GMP + Diphosphate (R00426, EC 3.6.1.9). Catalysed by nucleoside triphosphate diphosphatase: AXE82_07590.
  GTP <=> Guanosine 3'-diphosphate 5'-triphosphate. ATP + GTP <=> AMP + Guanosine 3'-diphosphate 5'-triphosphate (R00429, EC 2.7.6.5). Catalysed by GTP pyrophosphokinase: AXE82_04585; GTP diphosphokinase / guanosine-3',5'-bis(diphosphate) 3'-diphosphatase: AXE82_10170.
  Guanosine 3'-diphosphate 5'-triphosphate <=> Guanosine 3',5'-bis(diphosphate). Guanosine 3'-diphosphate 5'-triphosphate + H2O <=> Guanosine 3',5'-bis(diphosphate) + Orthophosphate (R03409, EC 3.6.1.11, 3.6.1.40). Catalysed by exopolyphosphatase / guanosine-5'-triphosphate,3'-diphosphate pyrophosphatase: AXE82_05140.
  Guanosine 3',5'-bis(diphosphate) <=> GDP. Guanosine 3',5'-bis(diphosphate) + H2O <=> GDP + Diphosphate (R00336, EC 3.1.7.2). Catalysed by GTP diphosphokinase / guanosine-3',5'-bis(diphosphate) 3'-diphosphatase: AXE82_10170.
  GTP <=> 3',5'-Cyclic GMP. GTP <=> 3',5'-Cyclic GMP + Diphosphate (R00434, EC 4.6.1.1). Catalysed by adenylate cyclase: AXE82_02620.
  Guanine <=> GMP. GMP + Diphosphate <=> Guanine + 5-Phospho-alpha-D-ribose 1-diphosphate (R01229, EC 2.4.2.8). Catalysed by hypoxanthine phosphoribosyltransferase: AXE82_01600.
  Xanthine <=> Xanthosine 5'-phosphate. Xanthosine 5'-phosphate + Diphosphate <=> Xanthine + 5-Phospho-alpha-D-ribose 1-diphosphate (R02142, EC 2.4.2.8). Catalysed by hypoxanthine phosphoribosyltransferase: AXE82_01600.
  Xanthosine 5'-phosphate <=> Xanthosine. Xanthosine 5'-phosphate + H2O <=> Xanthosine + Orthophosphate (R02719, EC 3.1.3.5). Catalysed by 5'-nucleotidase: AXE82_06475.
  Xanthosine <=> Xanthine. Xanthosine + Orthophosphate <=> Xanthine + alpha-D-Ribose 1-phosphate (R02297, EC 2.4.2.1). Catalysed by purine/pyrimidine-nucleoside phosphorylase: AXE82_00870, AXE82_05505.
  dGTP <=> dGMP. dGTP + H2O <=> dGMP + Diphosphate (R01855, EC 3.6.1.-). Catalysed by XTP/dITP diphosphohydrolase: AXE82_06260.
  dGTP <=> Deoxyguanosine. dGTP + H2O <=> Deoxyguanosine + Triphosphate (R01856, EC 3.1.5.1). Catalysed by dGTPase: AXE82_02210.
  Deoxyguanosine <=> dGMP. dGMP + H2O <=> Deoxyguanosine + Orthophosphate (R01968, EC 3.1.3.5). Catalysed by 5'-nucleotidase: AXE82_06475.
  Dihydrofolate <=> Folate. Dihydrofolate + NAD+ <=> Folate + NADH + H+ (R02235, EC 1.5.1.3). Catalysed by dihydrofolate reductase: AXE82_08180.
  Folate <=> Tetrahydrofolate. Tetrahydrofolate + 2 NAD+ <=> Folate + 2 NADH + 2 H+ (R00937, EC 1.5.1.3). Catalysed by dihydrofolate reductase: AXE82_08180.
  Tetrahydrofolate <=> 10-Formyltetrahydrofolate. 10-Formyltetrahydrofolate + H2O <=> Formate + Tetrahydrofolate (R00944, EC 3.5.1.10). Catalysed by formyltetrahydrofolate deformylase: AXE82_03025.
  Folinic acid <=> 5,10-Methenyltetrahydrofolate. ATP + Folinic acid + H+ <=> ADP + Orthophosphate + 5,10-Methenyltetrahydrofolate (R02301, EC 6.3.3.2). Catalysed by 5-formyltetrahydrofolate cyclo-ligase: AXE82_03625.
  Tetrahydrofolate <=> 10-Formyltetrahydrofolate. L-Methionyl-tRNA + 10-Formyltetrahydrofolate <=> Tetrahydrofolate + N-Formylmethionyl-tRNA (R03940, EC 2.1.2.9). Catalysed by methionyl-tRNA formyltransferase: AXE82_07290.
  Tetrahydrofolate <=> 5,10-Methenyltetrahydrofolate. 5'-Phosphoribosylglycinamide + 5,10-Methenyltetrahydrofolate + H2O <=> 5'-Phosphoribosyl-N-formylglycinamide + Tetrahydrofolate (R04326, EC 2.1.2.2). Catalysed by phosphoribosylglycinamide formyltransferase 1: AXE82_04095.
  Folate <=> Tetrahydrofolate. Tetrahydrofolate + 2 NADP+ <=> Folate + 2 NADPH + 2 H+ (R00940, EC 1.5.1.3). Catalysed by dihydrofolate reductase: AXE82_08180.
  Dihydrofolate <=> Folate. Dihydrofolate + NADP+ <=> Folate + NADPH + H+ (R02236, EC 1.5.1.3). Catalysed by dihydrofolate reductase: AXE82_08180.
  L-Methionine <=> Methanethiol. O-Acetyl-L-homoserine + Methanethiol <=> L-Methionine + Acetate (R00651, EC 2.5.1.49). Catalysed by O-acetylhomoserine (thiol)-lyase: AXE82_05435.
  Thiosulfate <=> Sulfite. Thiosulfate + Cyanide ion <=> Sulfite + Thiocyanate (R01931, EC 2.8.1.1). Catalysed by thiosulfate sulfurtransferase: AXE82_02130.
  P1,P4-Bis(5'-adenosyl)tetraphosphate <=> ADP. P1,P4-Bis(5'-adenosyl)tetraphosphate + H2O <=> 2 ADP (R00125, EC 3.6.1.41). Catalysed by bis(5'-nucleosyl)-tetraphosphatase (symmetrical): AXE82_10225.
  Adenosine <=> Adenine. Adenosine + Orthophosphate <=> Adenine + alpha-D-Ribose 1-phosphate (R01561, EC 2.4.2.1). Catalysed by purine-nucleoside/S-methyl-5'-thioadenosine phosphorylase / adenosine deaminase: AXE82_00945; purine/pyrimidine-nucleoside phosphorylase: AXE82_00870, AXE82_05505.
  AMP <=> Adenine. AMP + Diphosphate <=> Adenine + 5-Phospho-alpha-D-ribose 1-diphosphate (R00190, EC 2.4.2.7). Catalysed by adenine phosphoribosyltransferase: AXE82_01260.
  ATP <=> AMP. ATP + H2O <=> AMP + Diphosphate (R00087, EC 3.6.1.9). Catalysed by nucleoside triphosphate diphosphatase: AXE82_07590.
  ATP <=> 3',5'-Cyclic AMP. ATP <=> 3',5'-Cyclic AMP + Diphosphate (R00089, EC 4.6.1.1). Catalysed by adenylate cyclase: AXE82_02620.
  3',5'-Cyclic AMP <=> AMP. 3',5'-Cyclic AMP + H2O <=> AMP (R00191, EC 3.1.4.53). Catalysed by 3',5'-cyclic-AMP phosphodiesterase: AXE82_06970.
  dADP <=> dAMP. ATP + dAMP <=> ADP + dADP (R01547, EC 2.7.4.3). Catalysed by adenylate kinase: AXE82_02165.
  dAMP <=> Deoxyadenosine. dAMP + H2O <=> Deoxyadenosine + Orthophosphate (R02088, EC 3.1.3.5). Catalysed by 5'-nucleotidase: AXE82_06475.
  Methanesulfonic acid <=> Sulfite. Methanesulfonic acid + Reduced FMN + Oxygen <=> FMN + Sulfite + H2O + Formaldehyde (R10206, EC 1.14.14.34, 1.14.14.5). Catalysed by FMN reductase: AXE82_04735; alkanesulfonate monooxygenase: AXE82_04720.
  Cob(I)yrinate a,c diamide <=> Adenosyl cobyrinate a,c diamide. Cob(I)yrinate a,c diamide + ATP <=> Adenosyl cobyrinate a,c diamide + Triphosphate (R05220, EC 2.5.1.17). Catalysed by cob(I)alamin adenosyltransferase: AXE82_00825.
  1-(5'-Phosphoribosyl)-5-amino-4-imidazolecarboxamide <=> 5-Amino-4-imidazolecarboxyamide. 1-(5'-Phosphoribosyl)-5-amino-4-imidazolecarboxamide + Diphosphate <=> 5-Amino-4-imidazolecarboxyamide + 5-Phospho-alpha-D-ribose 1-diphosphate (R04378, EC 2.4.2.7). Catalysed by adenine phosphoribosyltransferase: AXE82_01260.
  IMP <=> Hypoxanthine. IMP + Diphosphate <=> Hypoxanthine + 5-Phospho-alpha-D-ribose 1-diphosphate (R01132, EC 2.4.2.8). Catalysed by hypoxanthine phosphoribosyltransferase: AXE82_01600.
  Dimethylallyl diphosphate <=> tRNA containing 6-isopentenyladenosine. Dimethylallyl diphosphate + tRNA adenine <=> Diphosphate + tRNA containing 6-isopentenyladenosine (R01122, EC 2.5.1.75). Catalysed by tRNA dimethylallyltransferase: AXE82_10330.
  3-Methyl-2-oxobutanoic acid <=> L-Valine. L-Valine + Pyruvate <=> 3-Methyl-2-oxobutanoic acid + L-Alanine (R01215, EC 2.6.1.66). Catalysed by valine--pyruvate aminotransferase: AXE82_06895; alanine-synthesizing transaminase: AXE82_09170.
  D-Fructose 1-phosphate <=> Glycerone phosphate. D-Fructose 1-phosphate <=> Glycerone phosphate + D-Glyceraldehyde (R02568, EC 4.1.2.13). Catalysed by fructose-bisphosphate aldolase, class II: AXE82_01010.
  CTP <=> CMP. CTP + H2O <=> CMP + Diphosphate (R00515, EC 3.6.1.9, 3.6.1.-). Catalysed by nucleoside triphosphate diphosphatase: AXE82_07590; nucleoside triphosphate pyrophosphatase: AXE82_04515.
  CMP <=> Cytidine. CMP + H2O <=> Cytidine + Orthophosphate (R00511, EC 3.1.3.5). Catalysed by 5'-nucleotidase: AXE82_06475.
  Cytidine <=> Cytosine. Cytidine + Orthophosphate <=> Cytosine + alpha-D-Ribose 1-phosphate (R02296, EC 2.4.2.2). Catalysed by purine/pyrimidine-nucleoside phosphorylase: AXE82_00870, AXE82_05505.
  CDP <=> CMP. ATP + CMP <=> ADP + CDP (R00512, EC 2.7.4.25). Catalysed by CMP/dCMP kinase: AXE82_10260.
  dCTP <=> dUTP. dCTP + H2O <=> dUTP + Ammonia (R02325, EC 3.5.4.13). Catalysed by dCTP deaminase: dcd (AXE82_00005).
  dUDP <=> dUMP. ATP + dUMP <=> ADP + dUDP (R02098, EC 2.7.4.9). Catalysed by dTMP kinase: AXE82_08630.
  L-Serine <=> Dehydroalanine. L-Serine <=> Dehydroalanine + H2O (R00590, EC 4.3.1.17). Catalysed by L-serine dehydratase: AXE82_06640.
  L-Serine <=> 5,10-Methylenetetrahydromethanopterin. L-Serine + 5,6,7,8-Tetrahydromethanopterin <=> 5,10-Methylenetetrahydromethanopterin + Glycine + H2O (R09099, EC 2.1.2.1). Catalysed by glycine hydroxymethyltransferase: glyA.
  N-Acetyl-D-glucosamine <=> N-Acetyl-alpha-D-glucosamine 1-phosphate. N-Acetyl-D-glucosamine + ATP <=> N-Acetyl-alpha-D-glucosamine 1-phosphate + ADP (R08968, EC 2.7.1.162, 2.7.1.-). Catalysed by N-acetylmuramate 1-kinase: AXE82_00960.
  Chitobiose <=> N-Acetyl-D-glucosamine. Chitobiose + H2O <=> 2 N-Acetyl-D-glucosamine (R00022, EC 3.2.1.52). Catalysed by beta-N-acetylhexosaminidase: AXE82_09685.
  Uroporphyrinogen I <=> Coproporphyrinogen I. Uroporphyrinogen I <=> Coproporphyrinogen I + 4 CO2 (R04972, EC 4.1.1.37). Catalysed by uroporphyrinogen decarboxylase: AXE82_02700.
  Hydroxyproline <=> L-1-Pyrroline-3-hydroxy-5-carboxylate. Hydroxyproline + NAD+ <=> L-1-Pyrroline-3-hydroxy-5-carboxylate + NADH + H+ (R03291, EC 1.5.1.2). Catalysed by pyrroline-5-carboxylate reductase: AXE82_05125.
  Hydroxyproline <=> L-1-Pyrroline-3-hydroxy-5-carboxylate. Hydroxyproline + NADP+ <=> L-1-Pyrroline-3-hydroxy-5-carboxylate + NADPH + H+ (R03293, EC 1.5.1.2). Catalysed by pyrroline-5-carboxylate reductase: AXE82_05125.
  alpha-D-Ribose 1-phosphate <=> D-Ribose 5-phosphate (R01057, EC 5.4.2.2). Catalysed by phosphomannomutase / phosphoglucomutase: AXE82_09875.
  UMP <=> UTP. UTP + H2O <=> UMP + Diphosphate (R00662, EC 3.6.1.9, 3.6.1.-). Catalysed by nucleoside triphosphate diphosphatase: AXE82_07590; nucleoside triphosphate pyrophosphatase: AXE82_04515.
  UMP <=> Uridine. UMP + H2O <=> Uridine + Orthophosphate (R00963, EC 3.1.3.5). Catalysed by 5'-nucleotidase: AXE82_06475.
  UMP <=> Uracil. UMP + Diphosphate <=> Uracil + 5-Phospho-alpha-D-ribose 1-diphosphate (R00966, EC 2.4.2.9). Catalysed by uracil phosphoribosyltransferase: upp (AXE82_03405).
  Thiamin diphosphate <=> Thiamin monophosphate. Thiamin diphosphate + H2O <=> Thiamin monophosphate + Orthophosphate (R00615, EC 3.6.1.-). Catalysed by ribosome biogenesis GTPase / thiamine phosphate phosphatase: AXE82_02750.
  Thiamin diphosphate <=> Thiamin triphosphate. Thiamin diphosphate + ADP <=> Thiamin triphosphate + AMP (R11319, EC 2.7.4.3). Catalysed by adenylate kinase: AXE82_02165.
  Inositol 1-phosphate <=> myo-Inositol. Inositol 1-phosphate + H2O <=> myo-Inositol + Orthophosphate (R01185, EC 3.1.3.25). Catalysed by myo-inositol-1(or 4)-monophosphatase: AXE82_04150.
  Menaquinone <=> Menaquinol. Menaquinone + H+ + NADH <=> Menaquinol + NAD+ (R02964, EC 1.6.5.2). Catalysed by NAD(P)H dehydrogenase (quinone): AXE82_00585.
  2-Polyprenyl-6-methoxyphenol <=> 2-Polyprenyl-6-methoxy-1,4-benzoquinone. 2-Polyprenyl-6-methoxyphenol + Oxygen <=> 2-Polyprenyl-6-methoxy-1,4-benzoquinone + H2O (R08773, EC 1.14.13.-). Catalysed by 2-octaprenyl-6-methoxyphenol hydroxylase: AXE82_08720.
  2-Polyprenyl-6-methoxy-1,4-benzoquinone <=> 2-Polyprenyl-3-methyl-6-methoxy-1,4-benzoquinone. 2-Polyprenyl-6-methoxy-1,4-benzoquinone + S-Adenosyl-L-methionine <=> 2-Polyprenyl-3-methyl-6-methoxy-1,4-benzoquinone + S-Adenosyl-L-homocysteine (R08774). Catalysed by demethylmenaquinone methyltransferase / 2-methoxy-6-polyprenyl-1,4-benzoquinol methylase: AXE82_01225.
  2-Polyprenyl-3-methyl-6-methoxy-1,4-benzoquinone <=> 2-Polyprenyl-3-methyl-5-hydroxy-6-methoxy-1,4-benzoquinone. 2-Polyprenyl-3-methyl-6-methoxy-1,4-benzoquinone + Reduced acceptor + Oxygen <=> 2-Polyprenyl-3-methyl-5-hydroxy-6-methoxy-1,4-benzoquinone + Acceptor + H2O (R08775, EC 1.14.13.-). Catalysed by 3-demethoxyubiquinol 3-hydroxylase: AXE82_09370.
  Links Ubiquinol and Ubiquinone. 2 Ubiquinol + Oxygen + 4 H+ <=> 2 Ubiquinone + 2 H2O + 4 H+ (R11325, EC 7.1.1.7). Catalysed by cytochrome bd ubiquinol oxidase subunit I: AXE82_10575; cytochrome bd ubiquinol oxidase subunit II: AXE82_10580.
  meso-2,6-Diaminoheptanedioate <=> UDP-N-acetylmuramoyl-L-alanyl-gamma-D-glutamyl-meso-2,6-diaminopimelate. ATP + UDP-N-acetylmuramoyl-L-alanyl-D-glutamate + meso-2,6-Diaminoheptanedioate <=> ADP + Orthophosphate + UDP-N-acetylmuramoyl-L-alanyl-gamma-D-glutamyl-meso-2,6-diaminopimelate (R02788, EC 6.3.2.13). Catalysed by UDP-N-acetylmuramoyl-L-alanyl-D-glutamate--2,6-diaminopimelate ligase: AXE82_05560.
  UDP-N-acetylmuramoyl-L-alanyl-gamma-D-glutamyl-meso-2,6-diaminopimelate <=> UDP-N-acetylmuramoyl-L-alanyl-D-glutamyl-6-carboxy-L-lysyl-D-alanyl-D-alanine. ATP + UDP-N-acetylmuramoyl-L-alanyl-gamma-D-glutamyl-meso-2,6-diaminopimelate + D-Alanyl-D-alanine <=> ADP + Orthophosphate + UDP-N-acetylmuramoyl-L-alanyl-D-glutamyl-6-carboxy-L-lysyl-D-alanyl-D-alanine (R04617, EC 6.3.2.10). Catalysed by UDP-N-acetylmuramoyl-tripeptide--D-alanyl-D-alanine ligase: AXE82_05555.
  UDP-N-acetylmuramoyl-L-alanyl-D-glutamyl-6-carboxy-L-lysyl-D-alanyl-D-alanine <=> Undecaprenyl-diphospho-N-acetylmuramoyl-L-alanyl-D-glutamyl-meso-2,6-diaminopimeloyl-D-alanyl-D-alanine. UDP-N-acetylmuramoyl-L-alanyl-D-glutamyl-6-carboxy-L-lysyl-D-alanyl-D-alanine + di-trans,poly-cis-Undecaprenyl phosphate <=> UMP + Undecaprenyl-diphospho-N-acetylmuramoyl-L-alanyl-D-glutamyl-meso-2,6-diaminopimeloyl-D-alanyl-D-alanine (R05630, EC 2.7.8.13). Catalysed by phospho-N-acetylmuramoyl-pentapeptide-transferase: AXE82_05550.
  Undecaprenyl-diphospho-N-acetylmuramoyl-L-alanyl-D-glutamyl-meso-2,6-diaminopimeloyl-D-alanyl-D-alanine <=> Undecaprenyl-diphospho-N-acetylmuramoyl-(N-acetylglucosamine)-L-alanyl-D-glutamyl-meso-2,6-diaminopimeloyl-D-alanyl-D-alanine. Undecaprenyl-diphospho-N-acetylmuramoyl-L-alanyl-D-glutamyl-meso-2,6-diaminopimeloyl-D-alanyl-D-alanine + UDP-N-acetyl-alpha-D-glucosamine <=> Undecaprenyl-diphospho-N-acetylmuramoyl-(N-acetylglucosamine)-L-alanyl-D-glutamyl-meso-2,6-diaminopimeloyl-D-alanyl-D-alanine + UDP (R05032, EC 2.4.1.227). Catalysed by UDP-N-acetylglucosamine--N-acetylmuramyl-(pentapeptide) pyrophosphoryl-undecaprenol N-acetylglucosamine transferase: murG (AXE82_08520).
  UDP-glucose <=> D-Glucose 1-phosphate. UDP-glucose + H2O <=> UMP + D-Glucose 1-phosphate (R00287, EC 3.6.1.9). Catalysed by nucleoside triphosphate diphosphatase: AXE82_07590.
  UDP-glucose <=> alpha,alpha'-Trehalose 6-phosphate. UDP-glucose + alpha-D-Glucose 6-phosphate <=> UDP + alpha,alpha'-Trehalose 6-phosphate (R02737, EC 2.4.1.15). Catalysed by trehalose 6-phosphate synthase: AXE82_10790.

Name of this pathway: Metabolic pathways - Faucicola osloensis
KEGG pathway mos01100
